AGORA2 Enterococcus faecium E1622: Methionine and cysteine metabolism
Organism: Enterococcus faecium E1622
12 reactions and 18 genes.

1. S-adenosylhomocysteine nucleosidase reversible, EC 3.2.2.9
   S-Adenosyl-L-homocysteine + H2O <=> Adenine + S-Ribosyl-L-homocysteine  (cytosol)
   Genes: OIM_RS11840 and OIM_RS11840

2. S-ribosylhomocysteine cleavage enzyme, EC 4.4.1.21
   S-Ribosyl-L-homocysteine => 4,5-dihydroxy-2,3-pentanedione + L-homocysteine  (cytosol)
   Genes: OIM_RS12135

3. Cystathionine Beta-Synthase, EC 4.2.1.22
   L-homocysteine + L-serine => L-cystathionine + H2O  (cytosol)
   Genes: 1138905.3.1346_8.peg or 1138905.3.336_5.peg

4. Cystathionine G-Lyase, EC 4.4.1.1
   L-cystathionine + H2O => 2-Oxobutanoate + L-cysteine + Ammonium  (cytosol)
   Genes: OIM_RS12130

5. Cysteine Desulfhydrase, EC 4.4.1.1
   L-cysteine + H2O => Hydrogen sulfide + Ammonium + Pyruvate  (cytosol)
   Genes: OIM_RS12130 or OIM_RS15575

6. cysteine synthase, EC 2.5.1.47
   O-Acetyl-L-serine + Hydrogen sulfide => Acetate + L-cysteine + H+  (cytosol)
   Genes: 1138905.3.1346_8.peg or 1138905.3.336_5.peg

7. cysteine synthase (Thiosulfate), EC 2.5.1.47
   O-Acetyl-L-serine + Reduced thioredoxin + thiosulfate(2-) <=> Acetate + L-cysteine + H+ + Sulfite + Oxidized thioredoxin  (cytosol)
   Genes: OIM_RS07335

8. L-methionine-S-oxide reductase, reversible, EC 1.8.4.13, 1.8.4.14
   L-Methionine Sulfoxide + Reduced thioredoxin <=> H2O + L-methionine + Oxidized thioredoxin  (cytosol)
   Genes: OIM_RS06395 or OIM_RS17510 or OIM_RS12835

9. Methionine Adenosyltransferase, EC 2.5.1.6
   ATP + H2O + L-methionine => S-Adenosyl-L-methionine + phosphate + Diphosphate  (cytosol)
   Genes: OIM_RS17770

10. 5 methyltetrahydropteroyltriglutamate homocysteine S methyltransferase, EC 2.1.1.14
   5 Methyltetrahydropteroyltri L glutamate + L-homocysteine => L-methionine + Tetrahydropteroyltri L glutamate  (cytosol)
   Genes: 1138905.3.1139_20.peg or 1138905.3.665_20.peg

11. Serine acetyltransferase (EC 2.3.1.30)
   Acetyl-CoA + L-serine => O-Acetyl-L-serine + CoA  (cytosol)
   Genes: 1138905.3.1339_3.peg or 1138905.3.2378_1.peg or 1138905.3.2399_2.peg

12. L-Serine Ammonia-Lyase Ec:4.3.1.17
   L-serine => Ammonium + Pyruvate  (cytosol)
   Genes: OIM_RS16465 and OIM_RS16460